A KEGG organism pathway
Organism: Synechocystis sp. PCC 7338 (Prokaryotes > Bacteria > Cyanobacteriota > Synechocystis)
Projected from a reference pathway through KEGG orthologs, so not all of it need apply to this organism.
Only part of this genome's gene assignments is listed here.

[Reaction sequence 1 (genes listed for only part of it)]
1. Acetyl-[acyl-carrier protein] + Malonyl-[acyl-carrier protein] => Acetoacetyl-[acp]. Acetyl-[acyl-carrier protein] + Malonyl-[acyl-carrier protein] <=> Acetoacetyl-[acp] + CO2 + Acyl-carrier protein (R04355, EC 2.3.1.179). Catalysed by 3-oxoacyl-[acyl-carrier-protein] synthase II: fabF (HTZ78_10465).
2. Acetoacetyl-[acp] => (3R)-3-Hydroxybutanoyl-[acyl-carrier protein]. Reaction R04533.
3. (3R)-3-Hydroxybutanoyl-[acyl-carrier protein] => But-2-enoyl-[acyl-carrier protein]. (3R)-3-Hydroxybutanoyl-[acyl-carrier protein] <=> But-2-enoyl-[acyl-carrier protein] + H2O (R04428, EC 4.2.1.59). Catalysed by 3-hydroxyacyl-[acyl-carrier-protein] dehydratase: fabZ (HTZ78_13015).
4. But-2-enoyl-[acyl-carrier protein] => Butyryl-[acp]. Butyryl-[acp] + NAD+ <=> But-2-enoyl-[acyl-carrier protein] + NADH + H+ (R04429, EC 1.3.1.9). Catalysed by enoyl-[acyl-carrier protein] reductase I: fabI (HTZ78_09240). Alternatively: Butyryl-[acp] + NADP+ <=> But-2-enoyl-[acyl-carrier protein] + NADPH + H+ (R04430, EC 1.3.1.10). Catalysed by enoyl-[acyl-carrier protein] reductase I: fabI.
5. Butyryl-[acp] + Malonyl-[acyl-carrier protein] => 3-Oxohexanoyl-[acp]. Butyryl-[acp] + Malonyl-[acyl-carrier protein] <=> 3-Oxohexanoyl-[acp] + CO2 + Acyl-carrier protein (R04952, EC 2.3.1.179). Catalysed by 3-oxoacyl-[acyl-carrier-protein] synthase II: fabF.
6. 3-Oxohexanoyl-[acp] => (3R)-3-Hydroxyhexanoyl-[acyl-carrier protein]. Reaction R04953.
7. (3R)-3-Hydroxyhexanoyl-[acyl-carrier protein] => trans-Hex-2-enoyl-[acp]. (3R)-3-Hydroxyhexanoyl-[acyl-carrier protein] <=> trans-Hex-2-enoyl-[acp] + H2O (R04954, EC 4.2.1.59). Catalysed by 3-hydroxyacyl-[acyl-carrier-protein] dehydratase: fabZ.
8. trans-Hex-2-enoyl-[acp] => Hexanoyl-[acp]. Hexanoyl-[acp] + NAD+ <=> trans-Hex-2-enoyl-[acp] + NADH + H+ (R04955, EC 1.3.1.9). Catalysed by enoyl-[acyl-carrier protein] reductase I: fabI. Alternatively: Hexanoyl-[acp] + NADP+ <=> trans-Hex-2-enoyl-[acp] + NADPH + H+ (R04956, EC 1.3.1.10). Catalysed by enoyl-[acyl-carrier protein] reductase I: fabI.
9. Hexanoyl-[acp] + Malonyl-[acyl-carrier protein] => 3-Oxooctanoyl-[acp]. Hexanoyl-[acp] + Malonyl-[acyl-carrier protein] <=> 3-Oxooctanoyl-[acp] + CO2 + Acyl-carrier protein (R04957, EC 2.3.1.179). Catalysed by 3-oxoacyl-[acyl-carrier-protein] synthase II: fabF.
10. 3-Oxooctanoyl-[acp] => (3R)-3-Hydroxyoctanoyl-[acyl-carrier protein]. Reaction R04536.
11. (3R)-3-Hydroxyoctanoyl-[acyl-carrier protein] => trans-Oct-2-enoyl-[acp]. (3R)-3-Hydroxyoctanoyl-[acyl-carrier protein] <=> trans-Oct-2-enoyl-[acp] + H2O (R04537, EC 4.2.1.59). Catalysed by 3-hydroxyacyl-[acyl-carrier-protein] dehydratase: fabZ.
12. trans-Oct-2-enoyl-[acp] => Octanoyl-[acp]. Octanoyl-[acp] + NAD+ <=> trans-Oct-2-enoyl-[acp] + NADH + H+ (R04958, EC 1.3.1.9). Catalysed by enoyl-[acyl-carrier protein] reductase I: fabI. Alternatively: Octanoyl-[acp] + NADP+ <=> trans-Oct-2-enoyl-[acp] + NADPH + H+ (R04959, EC 1.3.1.10). Catalysed by enoyl-[acyl-carrier protein] reductase I: fabI.
13. Octanoyl-[acp] + Malonyl-[acyl-carrier protein] => 3-Oxodecanoyl-[acp]. Octanoyl-[acp] + Malonyl-[acyl-carrier protein] <=> 3-Oxodecanoyl-[acp] + CO2 + Acyl-carrier protein (R04960, EC 2.3.1.179). Catalysed by 3-oxoacyl-[acyl-carrier-protein] synthase II: fabF.
14. 3-Oxodecanoyl-[acp] => (3R)-3-Hydroxydecanoyl-[acyl-carrier protein]. Reaction R04534.
15. (3R)-3-Hydroxydecanoyl-[acyl-carrier protein] => trans-Dec-2-enoyl-[acp]. (3R)-3-Hydroxydecanoyl-[acyl-carrier protein] <=> trans-Dec-2-enoyl-[acp] + H2O (R04535, EC 4.2.1.59). Catalysed by 3-hydroxyacyl-[acyl-carrier-protein] dehydratase: fabZ.
16. trans-Dec-2-enoyl-[acp] => Decanoyl-[acp]. Decanoyl-[acp] + NAD+ <=> trans-Dec-2-enoyl-[acp] + NADH + H+ (R04961, EC 1.3.1.9). Catalysed by enoyl-[acyl-carrier protein] reductase I: fabI. Alternatively: Decanoyl-[acp] + NADP+ <=> trans-Dec-2-enoyl-[acp] + NADPH + H+ (R04962, EC 1.3.1.10). Catalysed by enoyl-[acyl-carrier protein] reductase I: fabI.
17. Decanoyl-[acp] + Malonyl-[acyl-carrier protein] => 3-Oxododecanoyl-[acp]. Decanoyl-[acp] + Malonyl-[acyl-carrier protein] <=> 3-Oxododecanoyl-[acp] + CO2 + Acyl-carrier protein (R04963, EC 2.3.1.179). Catalysed by 3-oxoacyl-[acyl-carrier-protein] synthase II: fabF.
18. 3-Oxododecanoyl-[acp] => (3R)-3-Hydroxydodecanoyl-[acyl-carrier protein]. Reaction R04964.
19. (3R)-3-Hydroxydodecanoyl-[acyl-carrier protein] => trans-Dodec-2-enoyl-[acp]. (3R)-3-Hydroxydodecanoyl-[acyl-carrier protein] <=> trans-Dodec-2-enoyl-[acp] + H2O (R04965, EC 4.2.1.59). Catalysed by 3-hydroxyacyl-[acyl-carrier-protein] dehydratase: fabZ.
20. trans-Dodec-2-enoyl-[acp] => Dodecanoyl-[acyl-carrier protein]. Dodecanoyl-[acyl-carrier protein] + NAD+ <=> trans-Dodec-2-enoyl-[acp] + NADH + H+ (R04724, EC 1.3.1.9). Catalysed by enoyl-[acyl-carrier protein] reductase I: fabI. Alternatively: Dodecanoyl-[acyl-carrier protein] + NADP+ <=> trans-Dodec-2-enoyl-[acp] + NADPH + H+ (R04725, EC 1.3.1.10). Catalysed by enoyl-[acyl-carrier protein] reductase I: fabI.
21. Dodecanoyl-[acyl-carrier protein] + Malonyl-[acyl-carrier protein] => 3-Oxotetradecanoyl-[acp]. Dodecanoyl-[acyl-carrier protein] + Malonyl-[acyl-carrier protein] <=> 3-Oxotetradecanoyl-[acp] + CO2 + Acyl-carrier protein (R04726, EC 2.3.1.179). Catalysed by 3-oxoacyl-[acyl-carrier-protein] synthase II: fabF.
22. 3-Oxotetradecanoyl-[acp] => (3R)-3-Hydroxytetradecanoyl-[acyl-carrier protein]. Reaction R04566.
23. (3R)-3-Hydroxytetradecanoyl-[acyl-carrier protein] => trans-Tetradec-2-enoyl-[acp]. (3R)-3-Hydroxytetradecanoyl-[acyl-carrier protein] <=> trans-Tetradec-2-enoyl-[acp] + H2O (R04568, EC 4.2.1.59). Catalysed by 3-hydroxyacyl-[acyl-carrier-protein] dehydratase: fabZ.
24. trans-Tetradec-2-enoyl-[acp] => Tetradecanoyl-[acp]. Tetradecanoyl-[acp] + NAD+ <=> trans-Tetradec-2-enoyl-[acp] + NADH + H+ (R04966, EC 1.3.1.9). Catalysed by enoyl-[acyl-carrier protein] reductase I: fabI. Alternatively: Tetradecanoyl-[acp] + NADP+ <=> trans-Tetradec-2-enoyl-[acp] + NADPH + H+ (R04967, EC 1.3.1.10). Catalysed by enoyl-[acyl-carrier protein] reductase I: fabI.
25. Tetradecanoyl-[acp] + Malonyl-[acyl-carrier protein] => 3-Oxohexadecanoyl-[acp]. Tetradecanoyl-[acp] + Malonyl-[acyl-carrier protein] <=> 3-Oxohexadecanoyl-[acp] + CO2 + Acyl-carrier protein (R04968, EC 2.3.1.179). Catalysed by 3-oxoacyl-[acyl-carrier-protein] synthase II: fabF.
26. 3-Oxohexadecanoyl-[acp] => (3R)-3-Hydroxypalmitoyl-[acyl-carrier protein]. Reaction R04543.
27. (3R)-3-Hydroxypalmitoyl-[acyl-carrier protein] => trans-Hexadec-2-enoyl-[acp]. (3R)-3-Hydroxypalmitoyl-[acyl-carrier protein] <=> trans-Hexadec-2-enoyl-[acp] + H2O (R04544, EC 4.2.1.59). Catalysed by 3-hydroxyacyl-[acyl-carrier-protein] dehydratase: fabZ.
28. trans-Hexadec-2-enoyl-[acp] => Hexadecanoyl-[acp]. Hexadecanoyl-[acp] + NAD+ <=> trans-Hexadec-2-enoyl-[acp] + NADH + H+ (R04969, EC 1.3.1.9). Catalysed by enoyl-[acyl-carrier protein] reductase I: fabI. Alternatively: Hexadecanoyl-[acp] + NADP+ <=> trans-Hexadec-2-enoyl-[acp] + NADPH + H+ (R04970, EC 1.3.1.10). Catalysed by enoyl-[acyl-carrier protein] reductase I: fabI.

[Reaction sequence 2 (genes listed for only part of it)]
1. Acetyl-CoA => Malonyl-CoA. ATP + Acetyl-CoA + HCO3- <=> ADP + Orthophosphate + Malonyl-CoA (R00742, EC 6.4.1.2). Catalysed by acetyl-CoA carboxylase, biotin carboxylase subunit: accC (HTZ78_10320); acetyl-CoA carboxylase carboxyl transferase subunit alpha: accA (HTZ78_06885); acetyl-CoA carboxylase carboxyl transferase subunit beta: accD (HTZ78_07830); acetyl-CoA carboxylase biotin carboxyl carrier protein: accB (HTZ78_07155).
2. Malonyl-CoA => Malonyl-[acyl-carrier protein]. Malonyl-CoA + Acyl-carrier protein <=> CoA + Malonyl-[acyl-carrier protein] (R01626, EC 2.3.1.39). Catalysed by [acyl-carrier-protein] S-malonyltransferase: fabD (HTZ78_01500).
3. From the substrate of step 1: Acetyl-CoA => Acetyl-[acyl-carrier protein]. Reaction R01624.
4. Acetyl-[acyl-carrier protein] + Malonyl-[acyl-carrier protein] => Acetoacetyl-[acp]. Reaction R04355 (fabF), as in step 1 of reaction sequence 1.

[Further reactions]
* Hexadecanoyl-[acp] => 3-Oxostearoyl-[acp]. Hexadecanoyl-[acp] + Malonyl-[acyl-carrier protein] <=> 3-Oxostearoyl-[acp] + Acyl-carrier protein + CO2 (R07762, EC 2.3.1.179). Catalysed by 3-oxoacyl-[acyl-carrier-protein] synthase II: fabF.
* (3R)-3-Hydroxyoctadecanoyl-[acyl-carrier protein] => (2E)-Octadecenoyl-[acp]. (3R)-3-Hydroxyoctadecanoyl-[acyl-carrier protein] <=> (2E)-Octadecenoyl-[acp] + H2O (R07764, EC 2.3.1.-, 4.2.1.-). Catalysed by 3-hydroxyacyl-[acyl-carrier-protein] dehydratase: fabZ.
* (2E)-Octadecenoyl-[acp] => Octadecanoyl-[acyl-carrier protein]. (2E)-Octadecenoyl-[acp] + NADH + H+ <=> Octadecanoyl-[acyl-carrier protein] + NAD+ (R07765, EC 1.3.1.9). Catalysed by enoyl-[acyl-carrier protein] reductase I: fabI.

This pathway is Fatty acid metabolism - Synechocystis sp. PCC 7338.
KEGG pathway synh01212
Class: Pathway map

[Modules complete in this genome]
* Fatty acid biosynthesis, elongation (M00083)
